AGORA2 Campylobacter coli 59 2: Atrazine degradation
Organism: Campylobacter coli 59 2
4 reactions and 3 genes.

reaction | equation | compartment | EC | gene rule | PMID
BUAMDH: biuret amidohydrolase | Biuret + Water ⇌ Allophanate + Ammonium | cytosol | - | def [WP_002778535.1] or CCO6_RS06940 | -
BURTADH: Biuret amidohydrolase | Biuret + Water + proton ⇌ Carbon dioxide + Ammonium + Urea | cytosol | - | CCO6_RS06940 or def [WP_002778535.1] | -
EAHTZNEAH: 4-(Ethylamino)-2-hydroxy-6-(isopropylamino)-1,3,5-triazine ethylaminohydrolase | Water + proton + Hydroxyatrazine ⇌ Ethylamine + N-Isopropylammelide | cytosol | - | WP_002780176.1 | -
ETHAHISATEAH: 4-(Ethylamino)-2-hydroxy-6-(isopropylamino)-1,3,5-triazine ethylaminohydrolase | 2-Chloro-4-hydroxy-6-amino-1,3,5-triazine + Water ⇌ Hydrochloric Acid + Ammelide | cytosol | - | WP_002780176.1 | -